Organism: Trabulsiella guamensis ATCC 49490
Category: Metabolite Pathway / Metabolic
Propagated by homology from SMP0000783

## Description
2,3-Dihydroxybenzoate is created from chorismate through isochorismate and 2,3-dihydroxy-2,3-dihydrobenzoate. The biosynthesis of 2,3-dihydroxybenzoate starts from chorismate being converted into isochorismate through isochorismate synthase entC. The N-terminal isochorismate lyase domain of EntB adds hydrogen to the pyruvate group of isochorismate to create 2,3-dihydro-2,3-dihydroxybenzoate. this latter compound to 2,3-dihydroxybenzoate is then converted by the catalyzation of EntA dehydrogenase. This compound then interacts with L-serine and ATP through the enterobactin synthase protein complex resulting in the production of enterobactin. Enterobactin is exported into the periplasmic space through the enterobactin exporter entS. Enterobactin is then exported into the environment through the outer membrane protein TolC. In the environment, enterobactin reacts with iron to produce ferric enterobactin. It is then imported into the periplasmic space through a ferric enterobactin outer membrane transport complex. Ferric enterobactin continues it's journey and enters the cytoplasm via a ferric enterobactin ABC transporter. Once inside the cytoplasm, ferric enterobactin spontaneously releases the iron ion from the enterobactin. Alternatively, it can react with water through an enterochelin esterase resulting in the release of 2,3-dihydroxybenzoylserine, Fe3+, and hydrogen ions.

Pathway: Biosynthesis of Siderophore Group Nonribosomal Peptides (SMP0378224)